Organism: Mus musculus
Category: Metabolic
Propagated by homology from PW032959

Reactions
1. NADH + Dihydroxyacetone phosphate + Hydrogen Ion => NAD + Glycerol 3-phosphate; catalyst: Glycerol-3-phosphate dehydrogenase [NAD(+)], cytoplasmic (Gpd1)
2. Decanoyl-CoA + Glycerol 3-phosphate => Coenzyme A + LPA(10:0/0:0); catalyst: Glycerol-3-phosphate acyltransferase 1, mitochondrial (Gpam)
3. Transport: LPA(10:0/0:0) [Mitochondrial Outer Membrane] => LPA(10:0/0:0) [Endoplasmic Reticulum Membrane]
4. Anteisopentacosanoyl-CoA + LPA(10:0/0:0) => Coenzyme A + PA(10:0/a-25:0); catalyst: 1-acyl-sn-glycerol-3-phosphate acyltransferase beta (Agpat2)
5. Water + PA(10:0/a-25:0) => DG(10:0/a-25:0/0:0) + Phosphate; catalyst: Phosphatidate phosphatase LPIN1 (Lpin1)
6. Isononadecanoyl-CoA + DG(10:0/a-25:0/0:0) => Coenzyme A + TG(10:0/a-25:0/i-19:0); catalyst: Diacylglycerol O-acyltransferase 1 (Dgat1)

Linked pathways
Glycolysis via Dihydroxyacetone phosphate

Proteins
Diacylglycerol O-acyltransferase 1 (Dgat1, Q9Z2A7); Glycerol-3-phosphate acyltransferase 1, mitochondrial (Gpam, Q61586); Phosphatidate phosphatase LPIN1 (Lpin1, Q91ZP3); 1-acyl-sn-glycerol-3-phosphate acyltransferase beta (Agpat2, Q8K3K7); Glycerol-3-phosphate dehydrogenase [NAD(+)], cytoplasmic (Gpd1, P13707)

Metabolites
Anteisopentacosanoyl-CoA; Coenzyme A; DG(10:0/a-25:0/0:0); Decanoyl-CoA; Dihydroxyacetone phosphate; Glycerol 3-phosphate; Hydrogen Ion; Isononadecanoyl-CoA; LPA(10:0/0:0); NAD; NADH; PA(10:0/a-25:0); Phosphate; TG(10:0/a-25:0/i-19:0); Water

Summary
A triglyceride (TG, triacylglycerol, TAG, or triacylglyceride) is an ester derived from glycerol and three fatty acids. Triglycerides are the main constituents of body fat in humans and other animals, as well as vegetable fat. They are also present in the blood to enable the bidirectional transference of adipose fat and blood glucose from the liver, and are a major component of human skin oils (Wikipedia). De novo biosynthesis of triglycerides is also known as the phosphatidic acid pathway, and it is mainly associated with the liver and adipose tissue. All membrane-localized enzymes are coloured dark green in the image. First, dihydroxyacetone phosphate (or glycerone phosphate) from glycolysis is used by the cytosolic enzyme glycerol-3-phosphate dehydrogenase [NAD(+)] to synthesize sn-glycerol 3-phosphate. Second, the mitochondrial outer membrane enzyme glycerol-3-phosphate acyltransferase esterifies an acyl-group to the sn-1 position of sn-glycerol 3-phosphate to form 1-acyl-sn-glycerol 3-phosphate (lysophosphatidic acid or LPA). The next three steps are localized to the endoplasmic reticulum membrane. The enzyme 1-acyl-sn-glycerol-3-phosphate acyltransferase converts LPA into phosphatidic acid (1,2-diacyl-sn-glycerol 3-phosphate) by esterifying an acyl-group to the sn-2 position of the glycerol backbone. Next, magnesium-dependent phosphatidate phosphatase catalyzes the conversion of phosphatidic acid into diacylglycerol. Last, the enzyme diacylglycerol O-acyltransferase synthesizes triacylglycerol from diacylglycerol and a fatty acyl-CoA.

References
PMID 8944226

Pathway: De Novo Triacylglycerol Biosynthesis TG(10:0/a-25:0/i-19:0) (SMP0101530, PW102570)